# Cardiolipin Biosynthesis CL(i-14:0/18:0/i-22:0/i-22:0) (PW242084)

Organism: Homo sapiens
Category: Metabolic

## Summary
Cardiolipin (CL) is an important component of the inner mitochondrial membrane where it constitutes about 20% of the total lipid composition. It is essential for the optimal function of numerous enzymes that are involved in mitochondrial energy metabolism (Wikipedia). Cardiolipin biosynthesis occurs mainly in the mitochondria, but there also exists an alternative synthesis route for CDP-diacylglycerol that takes place in the endoplasmic reticulum. This second route may supplement this pathway. All membrane-localized enzymes are coloured dark green in the image. First, dihydroxyacetone phosphate (or glycerone phosphate) from glycolysis is used by the cytosolic enzyme glycerol-3-phosphate dehydrogenase [NAD(+)] to synthesize sn-glycerol 3-phosphate. Second, the mitochondrial outer membrane enzyme glycerol-3-phosphate acyltransferase esterifies an acyl-group to the sn-1 position of sn-glycerol 3-phosphate to form 1-acyl-sn-glycerol 3-phosphate (lysophosphatidic acid or LPA). Third, the enzyme 1-acyl-sn-glycerol-3-phosphate acyltransferase converts LPA into phosphatidic acid (PA or 1,2-diacyl-sn-glycerol 3-phosphate) by esterifying an acyl-group to the sn-2 position of the glycerol backbone. PA is then transferred to the inner mitochondrial membrane to continue cardiolipin synthesis. Fourth, magnesium-dependent phosphatidate cytidylyltransferase catalyzes the conversion of PA into CDP-diacylglycerol. Fifth, CDP-diacylglycerol--glycerol-3-phosphate 3-phosphatidyltransferase synthesizes phosphatidylglycerophosphate (PGP). Sixth, phosphatidylglycerophosphatase and protein-tyrosine phosphatase dephosphorylates PGP to form phosphatidylglycerol (PG). Last, cardiolipin synthase catalyzes the synthesis of cardiolipin by transferring a phosphatidyl group from a second CDP-diacylglycerol to PG. It requires a divalent metal cation cofactor.

## Reactions among these elements
1. Dihydroxyacetone phosphate + NADH => Glycerol 3-phosphate + NAD; catalyst: Glycerol-3-phosphate dehydrogenase [NAD(+)], cytoplasmic (GPD1)
2. Isotetradecanoyl-CoA + Glycerol 3-phosphate => Coenzyme A + LysoPA(i-14:0/0:0); catalyst: Glycerol-3-phosphate acyltransferase (GPAM)

## Proteins
Glycerol-3-phosphate dehydrogenase [NAD(+)], cytoplasmic (GPD1, P21695); 1-Acyl-sn-glycerol-3-phosphate acyltransferase epsilon (AGPAT5, Q9NUQ2); Phosphatidate cytidylyltransferase 2 (CDS2, O95674); CDP-diacylglycerol--glycerol-3-phosphate 3-phosphatidyltransferase, mitochondrial (PGS1, Q32NB8); Phosphatidylglycerophosphatase and protein-tyrosine phosphatase 1 (PTPMT1, Q8WUK0); Cardiolipin synthase (CRLS1, Q9UJA2); Glycerol-3-phosphate acyltransferase

## Genes in the diagram
GPAM

## Metabolites
CDP-DG(i-22:0/i-22:0); Coenzyme A; Cytidine monophosphate; Cytidine triphosphate; Dihydroxyacetone phosphate; Glycerol 3-phosphate; Hydrogen Ion; Isotetradecanoyl-CoA; LysoPA(i-14:0/0:0); NAD; NADH; PG(16:0/16:0); Phosphate; Pyrophosphate; Stearoyl-CoA; Water

## References
PMID 16678169, PMID 21173190, PMID 22409430, PMID 18238778, PMID 16460752